KEGG-3 (Salb-GEM): Phenazine biosynthesis
Organism: Streptomyces albus J1074
9 reactions and 11 genes.

1. (2S)-2-amino-4-deoxychorismate pyruvate-hydrolase (R11463), EC 3.3.2.15
   H2O + 2-Amino-2-deoxyisochorismate <=> Pyruvate + (5S,6S)-6-Amino-5-hydroxycyclohexa-1,3-diene-1-carboxylate  (system)
   Genes: WP_015506853.1
   Note: Included by getKEGGModelFromOrganism (using HMMs)

2. Chorismate pyruvate-lyase (amino-accepting) (R00986), EC 4.1.3.27
   L-Glutamine + Chorismate <=> Pyruvate + L-Glutamate + Anthranilate  (system)
   Genes: WP_003947644.1 or WP_003947541.1 or WP_003946525.1 or WP_003949344.1
   Note: Included by getKEGGModelFromOrganism (using HMMs)

3. (2S)-2-amino-4-deoxychorismate:L-glutamate aminotransferase (R08956), EC 2.6.1.86
   L-Glutamate + 2-Amino-2-deoxyisochorismate <=> L-Glutamine + Chorismate  (system)
   Genes: WP_003947541.1 or WP_003947613.1 or WP_003951750.1 or WP_003949344.1
   Note: Included by getKEGGModelFromOrganism (using HMMs)

4. Anthranilate:CoA ligase (AMP-forming) (R00982), EC 6.2.1.32
   ATP + CoA + Anthranilate <=> Diphosphate + AMP + Anthraniloyl-CoA  (system)
   Genes: WP_015507662.1
   Note: Included by getKEGGModelFromOrganism (using HMMs)

5. anthraniloyl-CoA:malonyl-CoA anthraniloyltransferase (R11586), EC 2.3.1.262
   Anthraniloyl-CoA + L-Cysteinyl-protein <=> CoA + S-Anthraniloyl-L-cysteinyl-protein  (system)
   Genes: WP_003947867.1
   Note: Included by getKEGGModelFromOrganism (using HMMs)

6. (1R,10aS)-1,4,10,10a-tetrahydrophenazine-1,6-dicarboxylate:oxygen oxidoreductase (R11490), EC 1.10.3.16
   Oxygen + (1R,10aS)-1,4,10,10a-Tetrahydrophenazine-1,6-dicarboxylate <=> Hydrogen peroxide + (5aS)-5,5a-Dihydrophenazine-1,6-dicarboxylate  (system)
   Genes: WP_003950082.1
   Note: Included by getKEGGModelFromOrganism (using HMMs)

7. (1R,10aS)-1,4,10,10a-tetrahydrophenazine-1-carboxylate:oxygen oxidoreductase (R11491), EC 1.10.3.16
   Oxygen + (1R,10aS)-1,4,10,10a-Tetrahydrophenazine-1-carboxylate <=> Hydrogen peroxide + (10aS)-10,10a-Dihydrophenazine-1-carboxylate  (system)
   Genes: WP_003950082.1
   Note: Included by getKEGGModelFromOrganism (using HMMs)

8. (1R)-1,4,5,10-tetrahydrophenazine-1-carboxylate:oxygen oxidoreductase (R11492), EC 1.10.3.16
   Oxygen + (1R)-1,4,5,10-Tetrahydrophenazine-1-carboxylate <=> Hydrogen peroxide + 5,10-Dihydrophenazine-1-carboxylate  (system)
   Genes: WP_003950082.1
   Note: Included by getKEGGModelFromOrganism (using HMMs)

9. S-adenosyl-L-methionine:phenazine-1-carboxylate 5-methyltransferase (R11533), EC 2.1.1.327
   S-Adenosyl-L-methionine + H+ + Phenazine-1-carboxylate <=> S-Adenosyl-L-homocysteine + 5-Methylphenazine-1-carboxylate  (system)
   Genes: WP_015506789.1
   Note: Included by getKEGGModelFromOrganism (using HMMs)

Genes: WP_015507662.1, WP_003947644.1, WP_003947541.1, WP_003946525.1, WP_003949344.1, WP_003947613.1, WP_003951750.1, WP_015506853.1, WP_003950082.1, WP_015506789.1, WP_003947867.1